Taurine and hypotaurine metabolism in Ligilactobacillus salivarius
Subsystem of Lactobacillus salivarius strain KLF007 (Tjmoutinho/Lactobacillus), a genome-scale metabolic model of Ligilactobacillus salivarius. It holds 3 reactions and 5 genes.
The model file names no subsystems; reactions are grouped by the subsystem or pathway that their identifiers have in BiGG, VMH, KEGG or MetaCyc, so a group may be only a fragment of its pathway.

1. ATP:acetate phosphotransferase, EC 2.7.2.1, 2.7.2.15
   ATP + Acetate <-> ADP + Acetylphosphate  (cytosol)
   Genes: 1624__SBML_DOT[SBML_DOT__peg_._1556 or 1624__SBML_DOT[SBML_DOT__peg_._2174

2. acetyl-CoA:phosphate acetyltransferase, EC 2.3.1.8
   Phosphate + Acetyl-CoA <-> CoA + Acetylphosphate  (cytosol)
   Genes: 1624__SBML_DOT[SBML_DOT__peg_._1118

3. L-arginine:taurine amidinotransferase, EC 2.1.4.1
   L-Arginine + Taurine <-> Ornithine + Taurocyamine  (cytosol)
   Genes: 1624__SBML_DOT[SBML_DOT__peg_._2194 or 1624__SBML_DOT[SBML_DOT__peg_._2255